One subsystem of AGORA2 Enterococcus faecalis WH571, a genome-scale metabolic model of Enterococcus faecalis WH571, version 2.01: 4 reactions and 6 genes.

1. Citrate Lyase, EC 4.1.3.6
   Citrate -> Acetate + Oxaloacetate  (cytosol)
   Genes: UE1_RS06480 or UE1_RS06475 or UE1_RS06485

2. Malate Dehydrogenase, EC 1.1.1.299, 1.1.1.37
   L-malate + NAD+ <-> H+ + NADH + Oxaloacetate  (cytosol)
   Genes: 1158631.3.276_38.peg or 1158631.3.587_38.peg

3. fumarate reductase, EC 1.3.99.1
   Fumarate + Ubiquinol-8 -> Ubiquinone-8 + Succinate  (cytosol)

4. succinate dehydrogenase, EC 1.3.5.2
   FAD + Succinate <-> FADH2 + Fumarate  (cytosol)
   Genes: UE1_RS17905

Genes: UE1_RS06480, UE1_RS06475, UE1_RS06485, 1158631.3.276_38.peg, 1158631.3.587_38.peg, UE1_RS17905

Subsystem: Citric acid cycle